Cardiolipin Biosynthesis CL(a-13:0/a-21:0/i-12:0/i-16:0) (SMP0044729, PW045633)

Organism: Homo sapiens
Category: Disease

Reactions and transport
1. NADH + Dihydroxyacetone phosphate + Hydrogen Ion => NAD + Glycerol 3-phosphate; enzyme: Glycerol-3-phosphate dehydrogenase [NAD(+)], cytoplasmic (GPD1)
2. Anteisotridecanoyl-CoA + Glycerol 3-phosphate => Coenzyme A + LPA(a-13:0/0:0); enzyme: Glycerol-3-phosphate acyltransferase 1, mitochondrial (GPAM)
3. Anteisoheneicosanoyl-CoA + LPA(a-13:0/0:0) => Coenzyme A + PA(a-13:0/a-21:0); enzyme: 1-acyl-sn-glycerol-3-phosphate acyltransferase epsilon (AGPAT5)
4. Cytidine triphosphate + PA(a-13:0/a-21:0) => CDP-DG(a-13:0/a-21:0) + Pyrophosphate; enzyme: Phosphatidate cytidylyltransferase 2 (CDS2); EC 2.7.7.41
5. CDP-DG(a-13:0/a-21:0) + Glycerol 3-phosphate => Cytidine monophosphate + PGP(a-13:0/a-21:0); enzyme: CDP-diacylglycerol--glycerol-3-phosphate 3-phosphatidyltransferase, mitochondrial (PGS1); EC 2.7.8.5
6. PGP(a-13:0/a-21:0) + Water => PG(a-13:0/a-21:0) + Phosphate; enzyme: Phosphatidylglycerophosphatase and protein-tyrosine phosphatase 1 (PTPMT1)
7. CDP-DG(i-12:0/i-16:0) + PG(a-13:0/a-21:0) => Cytidine monophosphate + CL(a-13:0/a-21:0/i-12:0/i-16:0); enzyme: Cardiolipin synthase (CRLS1)

Linked pathways
Glycolysis via Dihydroxyacetone phosphate

Proteins
Phosphatidate cytidylyltransferase 2 (CDS2, O95674); Cardiolipin synthase (CRLS1, Q9UJA2); CDP-diacylglycerol--glycerol-3-phosphate 3-phosphatidyltransferase, mitochondrial (PGS1, Q32NB8); Glycerol-3-phosphate acyltransferase 1, mitochondrial (GPAM, Q9HCL2); Glycerol-3-phosphate dehydrogenase [NAD(+)], cytoplasmic (GPD1, P21695); Phosphatidylglycerophosphatase and protein-tyrosine phosphatase 1 (PTPMT1, Q8WUK0); 1-acyl-sn-glycerol-3-phosphate acyltransferase epsilon (AGPAT5, Q9NUQ2)

Metabolites
Anteisoheneicosanoyl-CoA; Anteisotridecanoyl-CoA; CDP-DG(a-13:0/a-21:0); CDP-DG(i-12:0/i-16:0); CL(a-13:0/a-21:0/i-12:0/i-16:0); Coenzyme A; Cytidine monophosphate; Cytidine triphosphate; Dihydroxyacetone phosphate; Glycerol 3-phosphate; Hydrogen Ion; LPA(a-13:0/0:0); NAD; NADH; PA(a-13:0/a-21:0); PG(a-13:0/a-21:0); PGP(a-13:0/a-21:0); Phosphate; Pyrophosphate; Water

Summary
Cardiolipin (CL) is an important component of the inner mitochondrial membrane where it constitutes about 20% of the total lipid composition. It is essential for the optimal function of numerous enzymes that are involved in mitochondrial energy metabolism. (Wikipedia) Cardiolipin biosynthesis occurs mainly in the mitochondria, but there also exists an alternative synthesis route for CDP-diacylglycerol that takes place in the endoplasmic reticulum. This second route may supplement this pathway. All membrane-localized enzymes are coloured dark green in the image. First, dihydroxyacetone phosphate (or glycerone phosphate) from glycolysis is used by the cytosolic enzyme glycerol-3-phosphate dehydrogenase [NAD(+)] to synthesize sn-glycerol 3-phosphate. Second, the mitochondrial outer membrane enzyme glycerol-3-phosphate acyltransferase esterifies an acyl-group to the sn-1 position of sn-glycerol 3-phosphate to form 1-acyl-sn-glycerol 3-phosphate (lysophosphatidic acid or LPA). Third, the enzyme 1-acyl-sn-glycerol-3-phosphate acyltransferase converts LPA into phosphatidic acid (PA or 1,2-diacyl-sn-glycerol 3-phosphate) by esterifying an acyl-group to the sn-2 position of the glycerol backbone. PA is then transferred to the inner mitochondrial membrane to continue cardiolipin synthesis. Fourth, magnesium-dependent phosphatidate cytidylyltransferase catalyzes the conversion of PA into CDP-diacylglycerol. Fifth, CDP-diacylglycerol--glycerol-3-phosphate 3-phosphatidyltransferase synthesizes phosphatidylglycerophosphate (PGP). Sixth, phosphatidylglycerophosphatase and protein-tyrosine phosphatase dephosphorylates PGP to form phosphatidylglycerol (PG). Last, cardiolipin synthase catalyzes the synthesis of cardiolipin by transferring a phosphatidyl group from a second CDP-diacylglycerol to PG. It requires a divalent metal cation cofactor. Newly synthesized cardiolipins undergo remodeling, a process carried out by the enzyme tafazzin. A mutated tafazzin gene disrupts this post-synthetic remodeling and causes Barth syndrome (BTHS), an X-linked human disease (PMID: 16973164). BTHS patients seem to lack acyl specificity and consequently, many potential cardiolipin species can exist (PMID: 16226238).

References
PMID 16678169, PMID 21173190, PMID 22409430, PMID 18238778, PMID 16460752, PMID 24549054, PMID 7772607, PMID 14702039, PMID 17974005